A KEGG organism pathway
Organism: Bifidobacterium fermentum (Prokaryotes > Bacteria > Actinomycetota > Bifidobacterium)
Genes are placed on KEGG's reference pathway by orthology. The organism may not use every step.

## Reaction sequence 1
1) L-Glutamine => Carbamoyl phosphate. 2 ATP + L-Glutamine + HCO3- + H2O <=> 2 ADP + Orthophosphate + L-Glutamate + Carbamoyl phosphate (R00575, EC 6.3.5.5). Catalysed by carbamoyl-phosphate synthase large subunit: carB (QN062_00125); carbamoyl-phosphate synthase small subunit: carA (QN062_00120).
2) Carbamoyl phosphate => N-Carbamoyl-L-aspartate. Carbamoyl phosphate + L-Aspartate <=> Orthophosphate + N-Carbamoyl-L-aspartate (R01397, EC 2.1.3.2). Catalysed by aspartate carbamoyltransferase catalytic subunit: pyrB (QN062_00395); aspartate carbamoyltransferase regulatory subunit: QN062_00400.
3) N-Carbamoyl-L-aspartate => (S)-Dihydroorotate. (S)-Dihydroorotate + H2O <=> N-Carbamoyl-L-aspartate (R01993, EC 3.5.2.3). Catalysed by dihydroorotase: QN062_00405.
4) (S)-Dihydroorotate => Orotate. (S)-Dihydroorotate + Quinone <=> Orotate + Hydroquinone (R01868, EC 1.3.5.2). Catalysed by dihydroorotate dehydrogenase: QN062_03660. Alternatively: (S)-Dihydroorotate + NAD+ <=> Orotate + H+ + NADH (R01869, EC 1.3.1.14). Catalysed by dihydroorotate dehydrogenase electron transfer subunit: QN062_00415; dihydroorotate dehydrogenase (NAD+) catalytic subunit: QN062_00420.
5) Orotate + 5-Phospho-alpha-D-ribose 1-diphosphate => Orotidine 5'-phosphate. Orotidine 5'-phosphate + Diphosphate <=> Orotate + 5-Phospho-alpha-D-ribose 1-diphosphate (R01870, EC 2.4.2.10). Catalysed by orotate phosphoribosyltransferase: pyrE (QN062_00425).
6) Orotidine 5'-phosphate => UMP. Orotidine 5'-phosphate <=> UMP + CO2 (R00965, EC 4.1.1.23). Catalysed by orotidine-5'-phosphate decarboxylase: pyrF (QN062_00130), pyrF (QN062_00410).

## Reaction sequence 2
1) L-Aspartate => Iminoaspartate. L-Aspartate + Oxygen <=> Iminoaspartate + Hydrogen peroxide (R00481, EC 1.4.3.16). Catalysed by L-aspartate oxidase: QN062_07490.
2) Iminoaspartate => Quinolinate. Quinolinate + 2 H2O + Orthophosphate <=> Iminoaspartate + Glycerone phosphate (R04292, EC 2.5.1.72). Catalysed by quinolinate synthase: nadA (QN062_07485).
3) Quinolinate => Nicotinate D-ribonucleotide. Nicotinate D-ribonucleotide + Diphosphate + CO2 <=> Quinolinate + 5-Phospho-alpha-D-ribose 1-diphosphate (R03348, EC 2.4.2.19). Catalysed by nicotinate-nucleotide pyrophosphorylase (carboxylating): nadC (QN062_07495).
4) Nicotinate D-ribonucleotide => Deamino-NAD+. ATP + Nicotinate D-ribonucleotide <=> Diphosphate + Deamino-NAD+ (R03005, EC 2.7.7.18). Catalysed by nicotinate-nucleotide adenylyltransferase: nadD (QN062_00580).
5) Deamino-NAD+ => NAD+. ATP + Deamino-NAD+ + L-Glutamine + H2O <=> AMP + Diphosphate + NAD+ + L-Glutamate (R00257, EC 6.3.5.1). Catalysed by NAD+ synthase (glutamine-hydrolysing): QN062_01905.

## Reaction sequence 3
1) Tetrahydrofolate => 5,10-Methylenetetrahydrofolate. 5,10-Methylenetetrahydrofolate + Glycine + H2O <=> Tetrahydrofolate + L-Serine (R00945, EC 2.1.2.1). Catalysed by glycine hydroxymethyltransferase: glyA (QN062_00565).
2) 5,10-Methylenetetrahydrofolate <=> 5,10-Methenyltetrahydrofolate. 5,10-Methylenetetrahydrofolate + NADP+ <=> 5,10-Methenyltetrahydrofolate + NADPH (R01220, EC 1.5.1.5). Catalysed by methylenetetrahydrofolate dehydrogenase (NADP+) / methenyltetrahydrofolate cyclohydrolase: QN062_01545.
3) 5,10-Methenyltetrahydrofolate <=> 10-Formyltetrahydrofolate. 5,10-Methenyltetrahydrofolate + H2O <=> 10-Formyltetrahydrofolate + H+ (R01655, EC 3.5.4.9). Catalysed by methylenetetrahydrofolate dehydrogenase (NADP+) / methenyltetrahydrofolate cyclohydrolase: QN062_01545.
4) 10-Formyltetrahydrofolate => Tetrahydrofolate. Tetrahydrofolate + Formate + ATP <=> ADP + Orthophosphate + 10-Formyltetrahydrofolate (R00943, EC 6.3.4.3). Catalysed by formate--tetrahydrofolate ligase: QN062_04940.

## Reaction sequence 4 (genes listed for only part of it)
1) IMP => N6-(1,2-Dicarboxyethyl)-AMP. GTP + IMP + L-Aspartate <=> GDP + Orthophosphate + N6-(1,2-Dicarboxyethyl)-AMP (R01135, EC 6.3.4.4). Catalysed by adenylosuccinate synthase: QN062_07055.
2) N6-(1,2-Dicarboxyethyl)-AMP => AMP. N6-(1,2-Dicarboxyethyl)-AMP <=> Fumarate + AMP (R01083, EC 4.3.2.2). Catalysed by adenylosuccinate lyase: purB (QN062_03025).
3) AMP => ADP. ATP + AMP <=> 2 ADP (R00127, EC 2.7.4.3). Catalysed by adenylate kinase: QN062_08290.
4) ADP => ATP. Reaction R00331. No gene is listed for this step.

## Reaction sequence 5 (genes listed for only part of it)
1) UMP <=> UDP. ATP + UMP <=> ADP + UDP (R00158, EC 2.7.4.22). Catalysed by uridylate kinase: pyrH (QN062_01735).
2) UDP <=> UTP. Reaction R00156. No gene is listed for this step.
3) UTP => CTP. ATP + UTP + Ammonia <=> ADP + Orthophosphate + CTP (R00571, EC 6.3.4.2). Catalysed by CTP synthase: QN062_02390. Alternatively: ATP + UTP + L-Glutamine + H2O <=> ADP + Orthophosphate + CTP + L-Glutamate (R00573, EC 6.3.4.2). Catalysed by CTP synthase: QN062_02390.
4) CTP <=> CDP. Reaction R00570. No gene is listed for this step.

## Reaction sequence 6 (genes listed for only part of it)
1) Pantothenate => D-4'-Phosphopantothenate. ATP + Pantothenate <=> ADP + D-4'-Phosphopantothenate (R03018, EC 2.7.1.33). Catalysed by type III pantothenate kinase: QN062_09580.
2) D-4'-Phosphopantothenate => (R)-4'-Phosphopantothenoyl-L-cysteine. Reaction R04230 or R04231. No gene is listed for this step.
3) (R)-4'-Phosphopantothenoyl-L-cysteine => Pantetheine 4'-phosphate. Reaction R03269. No gene is listed for this step.
4) Pantetheine 4'-phosphate => Dephospho-CoA. ATP + Pantetheine 4'-phosphate <=> Diphosphate + Dephospho-CoA (R03035, EC 2.7.7.3). Catalysed by pantetheine-phosphate adenylyltransferase: coaD (QN062_07945).
5) Dephospho-CoA => CoA. ATP + Dephospho-CoA <=> ADP + CoA (R00130, EC 2.7.1.24). Catalysed by dephospho-CoA kinase: coaE (QN062_01555).

## Further reactions
- L-Glutamate => L-Glutamyl-tRNA(Glu). tRNA(Glu) + L-Glutamate + ATP <=> L-Glutamyl-tRNA(Glu) + Diphosphate + AMP (R05578, EC 6.1.1.17). Catalysed by glutamyl-tRNA synthetase: gltX (QN062_05190).
- (S)-4-Amino-5-oxopentanoate => 5-Aminolevulinate. 5-Aminolevulinate <=> (S)-4-Amino-5-oxopentanoate (R02272, EC 5.4.3.8). Catalysed by glutamate-1-semialdehyde 2,1-aminomutase: QN062_06255.
- Riboflavin => FMN. ATP + Riboflavin <=> ADP + FMN (R00549, EC 2.7.1.26). Catalysed by riboflavin kinase / FMN adenylyltransferase: QN062_08390.
- FMN => FAD. ATP + FMN <=> Diphosphate + FAD (R00161, EC 2.7.7.2). Catalysed by riboflavin kinase / FMN adenylyltransferase: QN062_08390.
- 4-Amino-2-methyl-5-(phosphooxymethyl)pyrimidine => 4-Amino-5-hydroxymethyl-2-methylpyrimidine diphosphate. ATP + 4-Amino-2-methyl-5-(phosphooxymethyl)pyrimidine <=> ADP + 4-Amino-5-hydroxymethyl-2-methylpyrimidine diphosphate (R04509, EC 2.7.4.7). Catalysed by hydroxymethylpyrimidine/phosphomethylpyrimidine kinase: thiD (QN062_00545).
- 4-Amino-5-hydroxymethyl-2-methylpyrimidine diphosphate + 2-(2-Carboxy-4-methylthiazol-5-yl)ethyl phosphate => Thiamin monophosphate. 4-Amino-5-hydroxymethyl-2-methylpyrimidine diphosphate + 2-(2-Carboxy-4-methylthiazol-5-yl)ethyl phosphate <=> Thiamin monophosphate + Diphosphate + CO2 (R10712, EC 2.5.1.3). Catalysed by thiamine-phosphate pyrophosphorylase: QN062_03140.
- 1,4-Dihydroxy-2-naphthoate + all-trans-Polyprenyl diphosphate => Demethylmenaquinol. all-trans-Polyprenyl diphosphate + 1,4-Dihydroxy-2-naphthoate <=> Demethylmenaquinol + Diphosphate + CO2 (R10757, EC 2.5.1.74). Catalysed by 1,4-dihydroxy-2-naphthoate polyprenyltransferase: menA (QN062_08480).
- D-Fructose 6-phosphate => D-Mannose 6-phosphate. D-Mannose 6-phosphate <=> D-Fructose 6-phosphate (R00772, EC 5.3.1.8). Catalysed by mannose-6-phosphate isomerase: manA (QN062_08505).
- Dihydropteroate => Dihydrofolate. ATP + Dihydropteroate + L-Glutamate <=> ADP + Orthophosphate + Dihydrofolate (R02237, EC 6.3.2.12, 6.3.2.17). Catalysed by dihydrofolate synthase / folylpolyglutamate synthase: QN062_00900.
- Dihydrofolate <=> Tetrahydrofolate. Tetrahydrofolate + NAD+ <=> Dihydrofolate + NADH + H+ (R00936, EC 1.5.1.3). Catalysed by dihydrofolate reductase: QN062_08540.
- Dihydrofolate <=> Tetrahydrofolate. Tetrahydrofolate + NADP+ <=> Dihydrofolate + NADPH + H+ (R00939, EC 1.5.1.3). Catalysed by dihydrofolate reductase: QN062_08540.
- D-Glucose 1-phosphate => UDP-glucose. UTP + D-Glucose 1-phosphate <=> Diphosphate + UDP-glucose (R00289, EC 2.7.7.9). Catalysed by UTP--glucose-1-phosphate uridylyltransferase: QN062_01615.
- UDP-glucose => UDP-glucuronate. UDP-glucose + H2O + 2 NAD+ <=> UDP-glucuronate + 2 NADH + 2 H+ (R00286, EC 1.1.1.22). Catalysed by UDPglucose 6-dehydrogenase: QN062_05355.
- 2-Oxo-3-hydroxy-4-phosphobutanoate <=> O-Phospho-4-hydroxy-L-threonine. O-Phospho-4-hydroxy-L-threonine + 2-Oxoglutarate <=> 2-Oxo-3-hydroxy-4-phosphobutanoate + L-Glutamate (R05085, EC 2.6.1.52). Catalysed by phosphoserine aminotransferase: serC (QN062_08510).
- 2-Dehydropantoate => (R)-Pantoate. (R)-Pantoate + NADP+ <=> 2-Dehydropantoate + NADPH + H+ (R02472, EC 1.1.1.169). Catalysed by 2-dehydropantoate 2-reductase: QN062_00045.
- L-Valine <=> 3-Methyl-2-oxobutanoic acid. L-Valine + 2-Oxoglutarate <=> 3-Methyl-2-oxobutanoic acid + L-Glutamate (R01214, EC 2.6.1.42). Catalysed by branched-chain amino acid aminotransferase: QN062_02280.
- L-Glutamate => gamma-L-Glutamyl-L-cysteine. ATP + L-Glutamate + L-Cysteine <=> ADP + Orthophosphate + gamma-L-Glutamyl-L-cysteine (R00894, EC 6.3.2.2). Catalysed by glutamate---cysteine ligase: QN062_03360.
- D-Ribose 5-phosphate + D-Glyceraldehyde 3-phosphate + L-Glutamine => Pyridoxal phosphate. D-Ribose 5-phosphate + D-Glyceraldehyde 3-phosphate + L-Glutamine <=> Pyridoxal phosphate + L-Glutamate + 3 H2O + Orthophosphate (R10089, EC 4.3.3.6). Catalysed by pyridoxal 5'-phosphate synthase pdxS subunit: pdxS (QN062_01360); pyridoxal 5'-phosphate synthase pdxT subunit: pdxT (QN062_01365).
- Chorismate => 4-Amino-4-deoxychorismate. Chorismate + L-Glutamine <=> 4-Amino-4-deoxychorismate + L-Glutamate (R01716, EC 2.6.1.85). Catalysed by para-aminobenzoate synthetase component II: QN062_06510.
- 4-Amino-4-deoxychorismate => 4-Aminobenzoate. 4-Amino-4-deoxychorismate <=> 4-Aminobenzoate + Pyruvate (R05553, EC 4.1.3.38). Catalysed by 4-amino-4-deoxychorismate lyase: QN062_02020.
- Phylloquinone => Phylloquinol. Phylloquinone + NADH + H+ <=> Phylloquinol + NAD+ (R03816, EC 1.6.5.2). Catalysed by NAD(P)H dehydrogenase (quinone): QN062_06345, QN062_07635.
- 4-Methyl-5-(2-phosphooxyethyl)thiazole + 4-Amino-5-hydroxymethyl-2-methylpyrimidine diphosphate => Thiamin monophosphate. 4-Amino-5-hydroxymethyl-2-methylpyrimidine diphosphate + 4-Methyl-5-(2-phosphooxyethyl)thiazole <=> Diphosphate + Thiamin monophosphate (R03223, EC 2.5.1.3). Catalysed by thiamine-phosphate pyrophosphorylase: QN062_03140.
- Menaquinone => Menaquinol. Menaquinone + H+ + NADH <=> Menaquinol + NAD+ (R02964, EC 1.6.5.2). Catalysed by NAD(P)H dehydrogenase (quinone): QN062_06345, QN062_07635.
- NAD+ => NADP+. ATP + NAD+ <=> ADP + NADP+ (R00104, EC 2.7.1.23). Catalysed by NAD+ kinase: QN062_02665.
- Dihydrofolate <=> Folate. Dihydrofolate + NAD+ <=> Folate + NADH + H+ (R02235, EC 1.5.1.3). Catalysed by dihydrofolate reductase: QN062_08540.
- Folate => Tetrahydrofolate. Tetrahydrofolate + 2 NAD+ <=> Folate + 2 NADH + 2 H+ (R00937, EC 1.5.1.3). Catalysed by dihydrofolate reductase: QN062_08540.
- Tetrahydrofolate <=> THF-L-glutamate. ATP + Tetrahydrofolate + L-Glutamate <=> ADP + Orthophosphate + THF-L-glutamate (R00942, EC 6.3.2.17). Catalysed by dihydrofolate synthase / folylpolyglutamate synthase: QN062_00900.
- Folate => Tetrahydrofolate. Tetrahydrofolate + 2 NADP+ <=> Folate + 2 NADPH + 2 H+ (R00940, EC 1.5.1.3). Catalysed by dihydrofolate reductase: QN062_08540.
- Dihydrofolate <=> Folate. Dihydrofolate + NADP+ <=> Folate + NADPH + H+ (R02236, EC 1.5.1.3). Catalysed by dihydrofolate reductase: QN062_08540.
- Thiamine => 5-(2-Hydroxyethyl)-4-methylthiazole + 4-Amino-5-hydroxymethyl-2-methylpyrimidine. Thiamine + H2O <=> 4-Amino-5-hydroxymethyl-2-methylpyrimidine + 5-(2-Hydroxyethyl)-4-methylthiazole + H+ (R02133, EC 3.5.99.2). Catalysed by thiaminase (transcriptional activator TenA): tenA (QN062_00555), QN062_00735, QN062_02625, QN062_04580.
- 4-Amino-5-hydroxymethyl-2-methylpyrimidine => 4-Amino-2-methyl-5-(phosphooxymethyl)pyrimidine. ATP + 4-Amino-5-hydroxymethyl-2-methylpyrimidine <=> ADP + 4-Amino-2-methyl-5-(phosphooxymethyl)pyrimidine (R03471, EC 2.7.1.49). Catalysed by hydroxymethylpyrimidine/phosphomethylpyrimidine kinase: thiD.
- 5-(2-Hydroxyethyl)-4-methylthiazole => 4-Methyl-5-(2-phosphooxyethyl)thiazole. ATP + 5-(2-Hydroxyethyl)-4-methylthiazole <=> ADP + 4-Methyl-5-(2-phosphooxyethyl)thiazole (R04448, EC 2.7.1.50). Catalysed by hydroxyethylthiazole kinase: QN062_03135.
- Enzyme N6-(dihydrolipoyl)lysine <=> Enzyme N6-(lipoyl)lysine. Enzyme N6-(dihydrolipoyl)lysine + NAD+ <=> Enzyme N6-(lipoyl)lysine + NADH + H+ (R07618, EC 1.8.1.4). Catalysed by dihydrolipoyl dehydrogenase: lpdA (QN062_02800).
- Pyridoxal <=> Pyridoxal phosphate. ATP + Pyridoxal <=> ADP + Pyridoxal phosphate (R00174, EC 2.7.1.35). Catalysed by pyridoxine kinase: QN062_02030.
- L-Methionine => S-Adenosyl-L-methionine. Orthophosphate + Diphosphate + S-Adenosyl-L-methionine <=> ATP + L-Methionine + H2O (R00177, EC 2.5.1.6). Catalysed by S-adenosylmethionine synthetase: metK (QN062_00150).
- Nicotinamide => Nicotinate. Nicotinamide + H2O <=> Nicotinate + Ammonia (R01268, EC 3.5.1.19). Catalysed by nicotinamidase/pyrazinamidase: QN062_04980.
- Nicotinate => Nicotinate D-ribonucleotide. Nicotinate D-ribonucleotide + Diphosphate + ADP + Orthophosphate <=> Nicotinate + 5-Phospho-alpha-D-ribose 1-diphosphate + ATP + H2O + H+ (R01724, EC 6.3.4.21). Catalysed by nicotinate phosphoribosyltransferase: QN062_07960.
- Pyridoxine <=> Pyridoxine phosphate. ATP + Pyridoxine <=> ADP + Pyridoxine phosphate (R01909, EC 2.7.1.35). Catalysed by pyridoxine kinase: QN062_02030.
- L-Cysteine => [Enzyme]-S-sulfanylcysteine. [Enzyme]-cysteine + L-Cysteine <=> [Enzyme]-S-sulfanylcysteine + L-Alanine (R07460, EC 2.8.1.7). Catalysed by cysteine desulfurase: QN062_07500.
- Octanoic acid => [Lipoyl-carrier protein E2]-N6-octanoyl-L-lysine. ATP + Octanoic acid + Lipoyl-carrier protein E2 <=> [Lipoyl-carrier protein E2]-N6-octanoyl-L-lysine + AMP + Diphosphate (R12429, EC 6.3.1.20). Catalysed by lipoate---protein ligase: QN062_03680.
- 7,8-Dihydrobiopterin => Tetrahydrobiopterin. Tetrahydrobiopterin + NADP+ <=> 7,8-Dihydrobiopterin + NADPH + H+ (R11765, EC 1.5.1.3). Catalysed by dihydrofolate reductase: QN062_08540.
- THF-polyglutamate <=> THF-polyglutamate. ATP + THF-polyglutamate(n) + L-Glutamate <=> ADP + Orthophosphate + THF-polyglutamate(n+1) (R04241, EC 6.3.2.17). Catalysed by dihydrofolate synthase / folylpolyglutamate synthase: QN062_00900.

The pathway described above: Biosynthesis of cofactors - Bifidobacterium fermentum
KEGG pathway bfk01240
Class: Pathway map

## Modules complete in this genome
- De novo pyrimidine biosynthesis, glutamine (+ PRPP) => UMP (M00051)
- C1-unit interconversion, prokaryotes (M00140)
- NAD biosynthesis, aspartate => quinolinate => NAD (M00115)
- Pyridoxal phosphate biosynthesis, R5P + glyceraldehyde-3P + glutamine => pyridoxal-P (M00916)
